Nucleotide excision repair - Ureaplasma parvum serovar 3 ATCC 27815
KEGG pathway upa03420
Organism: Ureaplasma parvum serovar 3 ATCC 27815 (Prokaryotes > Bacteria > Mycoplasmatota > Ureaplasma)
Derived from the reference map by orthology, which does not show that the pathway is active here.
Class: Genetic Information Processing > Replication and repair

[Genes]
* uvrA (UPA3_0105): excinuclease ABC, [K03701]
* uvrB (UPA3_0126): excinuclease ABC, [K03702]
* uvrC (UPA3_0397): excinuclease ABC, [K03703]
